Cyanoamino acid metabolism in Chlamydia trachomatis E/SotonE8
Subsystem of Path2Models BMID000000142472, a genome-scale metabolic model of Chlamydia trachomatis E/SotonE8. It holds 1 reaction and 2 genes.
The model assigns no subsystems; reactions are grouped by the KEGG pathway of their KEGG reaction, so a group may be only a fragment of its pathway. Arrows are two-way because the pipeline did not curate directions.

1. 5,10-Methylenetetrahydrofolate:glycine hydroxymethyltransferase, EC 2.1.2.1
   (6R)-5,10-methylenetetrahydrofolate + H2O + glycine <=> L-serine + (6S)-5,6,7,8-tetrahydrofolate  (intracellular)
   Genes: SOTONE8_00462 or MetaCyc_GJU4_458_MONOMER

Genes: SOTONE8_00462, MetaCyc_GJU4_458_MONOMER